glycine biosynthesis II in Anaeromassilibacillus sp. An172
Subsystem of 1965570.0 (lanl/friendlyNets), a genome-scale metabolic model of Anaeromassilibacillus sp. An172. It holds 3 reactions.
The model file names no subsystems; reactions are grouped by the subsystem or pathway that their identifiers have in BiGG, VMH, KEGG or MetaCyc, so a group may be only a fragment of its pathway.

- DIHYDROLIPOYL-GCVH + NAD => PROTEIN-LIPOYLLYSINE + NADH + H+ in the cytosol. RXN-8629 (EC 1.8.1.4), no gene assigned.
- Glycine + H+ + PROTEIN-LIPOYLLYSINE => CO2 + AMINOMETHYLDIHYDROLIPOYL-GCVH in the cytosol. glycine:H-protein-lipoyllysine oxidoreductase (decarboxylating, acceptor-amino-methylating) (EC 1.4.4.2), no gene assigned.
- AMINOMETHYLDIHYDROLIPOYL-GCVH + Tetrahydrofolate => NH3 + 5-10-Methylenetetrahydrofolate + DIHYDROLIPOYL-GCVH in the cytosol. [protein]-8-S-aminomethyldihydrolipoyllysine:tetrahydrofolate aminomethyltransferase (ammonia-forming) (EC 2.1.2.10), no gene assigned.